De Novo Pyrimidine Synthesis|YgfZ in an organism or community that the file does not name
Subsystem of MEint3864Balanced (celawson87/reverseEcology), a genome-scale metabolic model of an organism or community that the file does not name. It holds 3 reactions and 3 genes.

reaction | equation | compartment | EC | gene rule | PMID
rxn01360: (S)-Dihydroorotate:oxygen oxidoreductase | O2 + S-Dihydroorotate → H2O2 + Orotate | cytoplasm | 1.3.3.1, 1.3.99.11 | (kb|g.236119.CDS.326 or kb|g.236119.CDS.636) and kb|g.236119.CDS.637 | -
rxn08335: dihydoorotic acid dehydrogenase (quinone8) | Ubiquinone-8 + S-Dihydroorotate → Ubiquinol-8 + Orotate | cytoplasm | 1.3.3.1 | (kb|g.236119.CDS.326 or kb|g.236119.CDS.636) and kb|g.236119.CDS.637 | -
rxn08336: dihydroorotic acid (menaquinone-8) | Menaquinone 8 + S-Dihydroorotate → Menaquinol 8 + Orotate | cytoplasm | 1.3.3.1 | (kb|g.236119.CDS.326 or kb|g.236119.CDS.636) and kb|g.236119.CDS.637 | -